Cardiolipin Biosynthesis CL(18:2(9Z,12Z)/18:1(9Z)/16:0/18:0) (SMP0217400)

Organism: Homo sapiens
Category: Metabolite Pathway / Metabolic

Summary:
Cardiolipin (CL) is an important component of the inner mitochondrial membrane where it constitutes about 20% of the total lipid composition. It is essential for the optimal function of numerous enzymes that are involved in mitochondrial energy metabolism (Wikipedia). Cardiolipin biosynthesis occurs mainly in the mitochondria, but there also exists an alternative synthesis route for CDP-diacylglycerol that takes place in the endoplasmic reticulum. This second route may supplement this pathway. All membrane-localized enzymes are coloured dark green in the image. First, dihydroxyacetone phosphate (or glycerone phosphate) from glycolysis is used by the cytosolic enzyme glycerol-3-phosphate dehydrogenase [NAD(+)] to synthesize sn-glycerol 3-phosphate. Second, the mitochondrial outer membrane enzyme glycerol-3-phosphate acyltransferase esterifies an acyl-group to the sn-1 position of sn-glycerol 3-phosphate to form 1-acyl-sn-glycerol 3-phosphate (lysophosphatidic acid or LPA). Third, the enzyme 1-acyl-sn-glycerol-3-phosphate acyltransferase converts LPA into phosphatidic acid (PA or 1,2-diacyl-sn-glycerol 3-phosphate) by esterifying an acyl-group to the sn-2 position of the glycerol backbone. PA is then transferred to the inner mitochondrial membrane to continue cardiolipin synthesis. Fourth, magnesium-dependent phosphatidate cytidylyltransferase catalyzes the conversion of PA into CDP-diacylglycerol. Fifth, CDP-diacylglycerol--glycerol-3-phosphate 3-phosphatidyltransferase synthesizes phosphatidylglycerophosphate (PGP). Sixth, phosphatidylglycerophosphatase and protein-tyrosine phosphatase dephosphorylates PGP to form phosphatidylglycerol (PG). Last, cardiolipin synthase catalyzes the synthesis of cardiolipin by transferring a phosphatidyl group from a second CDP-diacylglycerol to PG. It requires a divalent metal cation cofactor.

References:
PMID 16678169, PMID 21173190, PMID 22409430, PMID 18238778, PMID 16460752, PMID 24549054, PMID 7772607, PMID 14702039, PMID 17974005